bin_7_acI-B2_SEED_model (joshamilton/Hamilton_acI_2017): Glycine, serine and threonine metabolism
Organism: an organism or community that the file does not name
15 reactions and 17 genes.
The model file names no subsystems; reactions are grouped by the subsystem or pathway that their identifiers have in BiGG, VMH, KEGG or MetaCyc, so a group may be only a fragment of its pathway.

1. L-Homoserine:NADP+ oxidoreductase, EC 1.1.1.3
   NADP + L-Homoserine ⇌ H+ + L-Aspartate4-semialdehyde + NADPH  (cytosol_0)
   Genes: bin_7_acI-B2_CDS_3260

2. L-Homoserine:NAD+ oxidoreductase, EC 1.1.1.3
   NAD + L-Homoserine ⇌ H+ + L-Aspartate4-semialdehyde + NADH  (cytosol_0)
   Genes: bin_7_acI-B2_CDS_3260

3. ATP:L-homoserine O-phosphotransferase, EC 2.7.1.39
   ATP + L-Homoserine ⇌ O-Phospho-L-homoserine + ADP  (cytosol_0)
   Genes: bin_7_acI-B2_CDS_3258

4. O-Phospho-L-homoserine phospho-lyase (adding water), EC 4.2.99.2
   H2O + O-Phospho-L-homoserine → L-Threonine + H+ + Phosphate  (cytosol_0)
   Genes: bin_7_acI-B2_CDS_3259

5. L-Threonine:NAD+ oxidoreductase, EC 1.1.1.103
   L-Threonine + NAD ⇌ L-2-Amino-acetoacetate + H+ + NADH  (cytosol_0)
   Genes: bin_7_acI-B2_CDS_2493

6. Succinyl-CoA:glycine C-succinyl-transferase(decarboxylating), EC 2.3.1.29
   Glycine + Acetyl-CoA ⇌ L-2-Amino-acetoacetate + CoA  (cytosol_0)
   Genes: bin_7_acI-B2_CDS_2216 or bin_7_acI-B2_CDS_2492

7. ATP:L-aspartate 4-phosphotransferase, EC 2.7.2.4
   H+ + ATP + L-Aspartate ⇌ 4-Phospho-L-aspartate + ADP  (cytosol_0)
   Genes: bin_7_acI-B2_CDS_3142

8. L-Aspartate-4-semialdehyde:NADP+ oxidoreductase (phosphorylating), EC 1.2.1.11
   4-Phospho-L-aspartate + NADPH → NADP + L-Aspartate4-semialdehyde + Phosphate  (cytosol_0)
   Genes: bin_7_acI-B2_CDS_3143

9. ATP:(R)-glycerate 3-phosphotransferase, EC 2.7.1.31
   ATP + Glycerate ⇌ 3-Phosphoglycerate + ADP  (cytosol_0)
   Genes: bin_7_acI-B2_CDS_2595

10. 3-Phospho-D-glycerate:NAD+ 2-oxidoreductase, EC 1.1.1.95
   NAD + 3-Phosphoglycerate ⇌ H+ + NADH + 3-Phosphonooxypyruvate  (cytosol_0)
   Genes: bin_7_acI-B2_CDS_3869 or bin_7_acI-B2_CDS_4010 or bin_7_acI-B2_CDS_2930

11. L-O-Phosphoserine phosphohydrolase, EC 3.1.3.3
   phosphoserine + H2O → H+ + Phosphate + L-Serine  (cytosol_0)
   Genes: bin_7_acI-B2_CDS_3401

12. 5,10-Methylenetetrahydrofolate:glycine hydroxymethyltransferase, EC 2.1.2.1
   H2O + 5-10-Methylenetetrahydrofolate + Glycine ⇌ Tetrahydrofolate + L-Serine  (cytosol_0)
   Genes: bin_7_acI-B2_CDS_3084

13. S-aminomethyldihydrolipoylprotein:(6S)-tetrahydrofolate, EC 2.1.2.10
   Tetrahydrofolate + S-Aminomethyldihydrolipoylprotein → NH3 + 5-10-Methylenetetrahydrofolate + Dihydrolipolprotein  (cytosol_0)
   Genes: bin_7_acI-B2_CDS_3710 and bin_7_acI-B2_CDS_3336

14. dihydrolipoylprotein:NAD+ oxidoreductase, EC 1.8.1.4
   NAD + Dihydrolipolprotein ⇌ H+ + NADH + Lipoylprotein  (cytosol_0)
   Genes: (bin_7_acI-B2_CDS_3710 and unknown genes or (bin_7_acI-B2_CDS_3710 and bin_7_acI-B2_CDS_3715)

15. glycine:lipoylprotein oxidoreductase (decarboxylating and, EC 1.4.4.2
   H+ + Lipoylprotein + Glycine → CO2 + S-Aminomethyldihydrolipoylprotein  (cytosol_0)
   Genes: bin_7_acI-B2_CDS_3715